Stanieria-Cyanosphaera (paromita98/RECONSTRUCTION-OF-GENOME-SCALE-METABOLIC-MODEL): pentose phosphate pathway (non-oxidative branch)
Organism: Stanieria cyanosphaera
14 reactions and 3 genes.

1. Ribulose Phosphate 3 Epimerase, EC 5.1.3.1
   L-ribulose-5-phosphate <=> L-Xylulose 5-phosphate  (cytosol)
   Genes: NC_019748_1_3090727_3091419

2. D-ribose-5-phosphate aldose-ketose-isomerase, EC 5.3.1.6
   ribose-5-phosphate <=> D-Ribulose5-phosphate  (cytosol)

3. D-Ribulose-5-phosphate 3-epimerase, EC 5.1.3.1
   D-Ribulose5-phosphate <=> D-Xylulose5-phosphate  (cytosol)
   Genes: NC_019748_1_3090727_3091419

4. D-Fructose 6-phosphate:D-glyceraldehyde-3-phosphate glycolaldehyde transferase, EC 2.2.1.1
   D-fructose-6-phosphate + Glyceraldehyde3-phosphate <=> D-Xylulose5-phosphate + D-Erythrose4-phosphate  (cytosol)
   Genes: NC_019748_1_1025209_1027197

5. Sedoheptulose-7-phosphate:D-glyceraldehyde-3-phosphate glycolaldehyde transferase, EC 2.2.1.1
   Glyceraldehyde3-phosphate + Sedoheptulose7-phosphate <=> ribose-5-phosphate + D-Xylulose5-phosphate  (cytosol)
   Genes: NC_019748_1_1025209_1027197

6. sedoheptulose-7-phosphate:D-glyceraldehyde-3-phosphate glycolaldehydetransferase, EC 2.2.1.1
   ribose-5-phosphate + Aminofructose 6-phosphate <=> Sedoheptulose7-phosphate + Iminoerythrose 4-phosphate  (cytosol)
   Genes: NC_019748_1_1025209_1027197

7. sedoheptulose-7-phosphate:D-glyceraldehyde-3-phosphate glyceronetransferase, EC 2.2.1.2
   Glyceraldehyde3-phosphate + Sedoheptulose7-phosphate <=> D-fructose-6-phosphate + D-Erythrose4-phosphate  (cytosol)
   Genes: NC_019748_1_3430722_3429640

8. beta-D-Fructose 6-phosphate:D-glyceraldehyde-3-phosphate glycolaldehyde transferase, EC 2.2.1.1
   Glyceraldehyde3-phosphate + 6-O-phosphonato-beta-D-fructofuranose <=> D-Xylulose5-phosphate + D-Erythrose4-phosphate  (cytosol)
   Genes: NC_019748_1_1025209_1027197

9. D-xylulose-5-phosphate:thiamin diphosphate glycolaldehydetransferase, EC 2.2.1.1
   TPP + D-Xylulose5-phosphate <=> Glyceraldehyde3-phosphate + 2-(1,2-Dihydroxyethyl)-TPP  (cytosol)
   Genes: NC_019748_1_1025209_1027197

10. Sedoheptulose-7-phosphate:D-glyceraldehyde-3-phosphate glycolaldehyde transferase, EC 2.2.1.1
   Glyceraldehyde3-phosphate + Sedoheptulose7-phosphate <=> D-Xylulose5-phosphate + alpha-D-Ribose 5-phosphate  (cytosol)
   Genes: NC_019748_1_1025209_1027197

11. D-ribose-5-phosphate aldose-ketose-isomerase, EC 5.3.1.6
   alpha-D-Ribose 5-phosphate <=> D-Ribulose5-phosphate  (cytosol)

12. sedoheptulose-7-phosphate:D-glyceraldehyde-3-phosphate glycolaldehydetransferase, EC 2.2.1.1
   Aminofructose 6-phosphate + alpha-D-Ribose 5-phosphate <=> Sedoheptulose7-phosphate + Iminoerythrose 4-phosphate  (cytosol)
   Genes: NC_019748_1_1025209_1027197

13. D-Sedoheptulose-7-phosphate:thiamin diphosphate glycolaldehydetransferase, EC 2.2.1.1
   TPP + Sedoheptulose7-phosphate <=> ribose-5-phosphate + 2-(1,2-Dihydroxyethyl)-TPP  (cytosol)
   Genes: NC_019748_1_1025209_1027197

14. D-Sedoheptulose-7-phosphate:thiamin diphosphate glycolaldehydetransferase, EC 2.2.1.1
   TPP + Sedoheptulose7-phosphate <=> 2-(1,2-Dihydroxyethyl)-TPP + alpha-D-Ribose 5-phosphate  (cytosol)
   Genes: NC_019748_1_1025209_1027197